MegaModel for ASV00002 from 166 GCFs (ModelSEED/ProjectNotebooks): Pyruvate metabolism
Organism: an organism or community that the file does not name
11 reactions and 18 genes.
The model file names no subsystems; reactions are grouped by the subsystem or pathway that their identifiers have in BiGG, VMH, KEGG or MetaCyc, so a group may be only a fragment of its pathway.

reaction | equation | compartment | EC | gene rule | PMID
acetate kinase | Acetate + ATP <=> Acetyl phosphate + ADP | cytosol | 2.7.2.1 | EFSG_RS14255 or WP_002309945.1 | -
phosphotransacetylase | Acetyl-CoA + hydrogenphosphate <=> Acetyl phosphate + Coenzyme A | cytosol | 2.3.1.8 | WP_002308389.1 or EFSG_RS07065 | -
Acetyl Coenzyme A Synthetase | Acetate + ATP + Coenzyme A => Acetyl-CoA + AMP + Diphosphate | cytosol | 6.2.1.1 | - | -
acetaldehyde dehydrogenase (acetylating) | Acetaldehyde + Coenzyme A + Nicotinamide adenine dinucleotide <=> Acetyl-CoA + proton + Nicotinamide adenine dinucleotide - reduced | cytosol | 1.2.1.10 | EFSG_RS12945 | -
Acetyl-CoA:carbon-dioxide ligase (ADP-forming) | Carboxybiotin-carboxyl-carrier protein + Acetyl-CoA => Holocarboxylase (biotin covalent bound to Lys residue of apoC) + Malonyl-CoA | cytosol | 6.4.1.2 | EFSG_RS16530 and EFSG_RS16525 | -
Pyruvate-flavodoxin oxidoreductase (EC 1.2.7.-) | Acetyl-CoA + Carbon dioxide + Reduced ferredoxin <=> Coenzyme A + Oxidized ferredoxin + proton + Pyruvate | cytosol | 1.2.7.1 | EFSG_RS09495 | -
D-Lactate Dehydrogenase | D-lactate + Nicotinamide adenine dinucleotide <=> proton + Nicotinamide adenine dinucleotide - reduced + Pyruvate | cytosol | 1.1.1.28 | EFSG_RS11790 or EFSG_RS11790 | -
pyruvate formate lyase | Coenzyme A + Pyruvate => Acetyl-CoA + Formate | cytosol | 2.3.1.54 | EFSG_RS11930 or EFSG_RS11925 | -
alcohol dehydrogenase (ethanol) | Ethanol + Nicotinamide adenine dinucleotide <=> Acetaldehyde + proton + Nicotinamide adenine dinucleotide - reduced | cytosol | 1.1.1.1, 1.1.1.71 | EFSG_RS15065 or EFSG_RS12945 or WP_002309750.1 or WP_002292500.1 or EFSG_RS12945 or EFSG_RS15065 or WP_002292500.1 or WP_002309750.1 | -
D-Lactate dehydrogenase irreversible | 2 Ferricytochrome c + D-lactate => 2 Ferrocytochrome C + 2 proton + Pyruvate | cytosol | 1.1.2.4, 1.1.2.5 | EFSG_RS11790 | -
L-Lactate dehydrogenase, irreversible | 2 Ferricytochrome c + L-lactate => 2 Ferrocytochrome C + 2 proton + Pyruvate | cytosol | - | EFSG_RS16740 or EFSG_RS10845 or WP_002287399.1 or WP_002309279.1 | -